434924.5 (emmamglass/PATHGENN): Fatty Acid Degradation
Organism: Coxiella burnetii CbuK_Q154
9 reactions and 8 genes.
The model file names no subsystems; reactions are grouped by the subsystem or pathway that their identifiers have in BiGG, VMH, KEGG or MetaCyc, so a group may be only a fragment of its pathway.
The model names genes by KEGG entries, such as asip:AQUSIP_11870. These are probably homologs, not this organism's own genes.

reaction | equation | compartment | EC | gene rule | PMID
rxn31412_c: Butanoyl-CoA:oxygen 2-oxidoreductase | Butyryl-CoA + FAD <-> Crotonyl-CoA + FADH2 | cytosol | 1.3.3.6, 1.3.8.1, 1.3.99.- | asip:AQUSIP_11870 or cbu:CBU_0573 or ctc:CTC_01387 | -
rxn34630_c: Probable Enoyl-Coa Hydratase/Isomerase | Crotonyl-CoA + H2O <-> (S)-3-Hydroxybutyryl-CoA | cytosol | 4.2.1.-, 4.2.1.17, 4.2.1.55 | cbc:CbuK_1262 or tmc:LMI_2021 | -
rxn02345_c: (S)-3-Hydroxybutanoyl-CoA 3-epimerase | (S)-3-Hydroxybutyryl-CoA <-> (R)-3-Hydroxybutanoyl-CoA | cytosol | 5.1.2.3 | cbc:CbuK_1262 | -
rxn27455_c: Long-Chain-3-Hydroxyacyl-Coa Dehydrogenase | NAD + (S)-3-Hydroxybutyryl-CoA <-> Acetoacetyl-CoA + NADH + H+ | cytosol | 1.1.1.211, 1.1.1.35 | cbc:CbuK_1262 | -
rxn31210_c: Acetyl-Coa C-Acyltransferase, Putative / 3-Ketoacyl-Coa Thiolase, Putative | 2 Acetyl-CoA <-> CoA + Acetoacetyl-CoA | cytosol | 2.3.1.9 | cbg:CbuG_1031 or cbc:CbuK_1263 | -
rxn31441_c: Lauroyl-CoA:(acceptor) 2,3-oxidoreductase | FADH2 + (2E)-Dodecenoyl-CoA -> Lauroyl-CoA + FAD | cytosol | 1.3.3.6, 1.3.99.-, 1.3.99.13 | asip:AQUSIP_11870 or cbu:CBU_0573 | -
rxn31439_c: Octanoyl-CoA:oxygen 2-oxidoreductase | FADH2 + (2E)-Octenoyl-CoA -> Octanoyl-CoA + FAD | cytosol | 1.3.3.6, 1.3.99.-, 1.3.99.13 | asip:AQUSIP_11870 or cbu:CBU_0573 | -
rxn31451_c: Decanoyl-CoA:(acceptor) 2,3-oxidoreductase | FADH2 + (2E)-Decenoyl-CoA -> Decanoyl-CoA + FAD | cytosol | 1.3.3.6, 1.3.99.-, 1.3.99.13 | asip:AQUSIP_11870 or cbu:CBU_0573 | -
rxn05871_c: primary_alcohol:NAD+ oxidoreductase | 1-Alcohol + NAD <-> RCHO + NADH + H+ | cytosol | 1.1.1.1, 1.1.1.71 | jar:G7057_08870 | -